762948.4 (emmamglass/ProbioticsAndWomensHealth), a genome-scale metabolic model of Rothia dentocariosa ATCC 17931: subsystems with one or two reactions
The model file names no subsystems; reactions are grouped by the subsystem or pathway that their identifiers have in BiGG, VMH, KEGG or MetaCyc, so a group may be only a fragment of its pathway.
Identifiers like rdn:HMPREF0733_12209 are KEGG genes, often of other species, which seem to stand in for this genome's matching genes.

methanol oxidation to carbon dioxide
1. S-(Hydroxymethyl)Mycothiol:Nad+ Oxidoreductase, EC 1.1.1.306
   (1S,2R,3R,4S,5S,6R)-2,3,4,5,6-pentahydroxycyclohexyl 2-{[N-acetyl-S-(hydroxymethyl)-L-cysteinyl]amino}-2-deoxy-alpha-D-glucopyranoside + NAD ⇌ NADH + S-Formylmycothiol + H+  (cytosol)
   Genes: rdn:HMPREF0733_12209 or bfa:Bfae_21860

pyruvate fermentation to acetate and lactate I
1. Pyruvate Dehydrogenase, EC 1.2.1.-, 1.2.1.M10, 1.2.4.1
   NAD + CoA + Pyruvate ⇌ Acetyl-CoA + NADH + CO2  (cytosol)
   Genes: rdn:HMPREF0733_10624 or rdn:HMPREF0733_10605 or rdn:HMPREF0733_12159 or rdn:HMPREF0733_10625 or cthm:CFE_2278 or mac:MA_1652 or rdn:HMPREF0733_10005 or rdn:HMPREF0733_10623 or rdn:HMPREF0733_10604 or mpt:Mpe_A1600 or rdn:HMPREF0733_10603

Biosynthesis of ansamycins
1. 1-deoxy-1-imino-D-erythrose 4-phosphate synthase, EC 2.2.1.1
   Aminofructose 6-phosphate + ribose-5-phosphate ⇌ Iminoerythrose 4-phosphate + Sedoheptulose7-phosphate  (cytosol)
   Genes: rdn:HMPREF0733_11886
2. R09854
   Isobutyryl-CoA + N-desmethyl-4,5-desepoxy-maytansinol ⇌ N-demethyl--4,5-desepoxy-ansamitocin P-3 + CoA  (cytosol)
   Genes: ami:Amir_3191 or apre:CNX65_16235

Carbon fixation in photosynthetic organisms
1. Transketolase, Putative, EC 2.2.1.1
   D-fructose-6-phosphate + Glyceraldehyde3-phosphate ⇌ D-Xylulose5-phosphate + D-Erythrose4-phosphate  (cytosol)
   Genes: rdn:HMPREF0733_11886
2. Sedoheptulose 1,7-Bisphosphate D-Glyceraldehyde-3-Phosphate-Lyase, EC 4.1.2.-, 4.1.2.13
   Glycerone-phosphate + D-Erythrose4-phosphate ⇌ Sedoheptulose 1,7-bisphosphate  (cytosol)
   Genes: rdn:HMPREF0733_10798

Naphthalene degradation
1. Alcohol:Nad+ Oxidoreductase, EC 1.1.1.1
   (2-Naphthyl)methanol + NAD ⇌ 2-Naphthaldehyde + NADH + H+  (cytosol)
   Genes: lfu:HR49_11570 or blo:BL1090 or rdn:HMPREF0733_11029 or reh:H16_B1699 or efq:DR75_2149 or std:SPPN_10495
2. 1-Hydroxymethylnaphthalene:Nad+ Oxidoreductase, EC 1.1.1.1
   1-Naphthalenemethanol + NAD ⇌ 1-Naphthaldehyde + NADH + H+  (cytosol)
   Genes: lfu:HR49_11570 or blo:BL1090 or rdn:HMPREF0733_11029 or reh:H16_B1699 or efq:DR75_2149 or std:SPPN_10495

Retinol metabolism
1. Retinol Dehydrogenase, EC 1.1.1.1, 1.1.1.105
   Retinol + NAD ⇌ Retinal + NADH + H+  (cytosol)
   Genes: lfu:HR49_11570 or blo:BL1090 or rdn:HMPREF0733_11029 or reh:H16_B1699 or efq:DR75_2149 or std:SPPN_10495

Steroid degradation
1. Cholesterol:Nad+ 3-Oxidoreductase, EC 1.1.1.145, 5.3.3.1
   Cholesterol + NAD ⇌ Cholestenone + NADH + H+  (cytosol)
   Genes: mle:ML1942
2. 5-androstene-3,17-dione delta5-delta4-isomerase, EC 5.3.3.1
   5-Androstene-3,17-dione ⇌ Androstenedione  (cytosol)
   Genes: bstl:BBJ41_27575

Ascorbate and aldarate metabolism
1. D-Glucuronolactone:NAD+ oxidoreductase, EC 1.2.1.3
   Glucurone + 2 H2O + NAD ⇌ D-Glucarate + NADH + 3 H+  (cytosol)
   Genes: rdn:HMPREF0733_11439
2. L-ascorbate 6-phosphate lactonase, EC 3.1.1.-
   L-Ascorbate 6-phosphate + H2O ⇌ 3-keto-L-gulonate-6-phosphate  (cytosol)
   Genes: chit:FW415_18370

Carbon fixation pathways in prokaryotes
1. Propanoyl-Coa:Nadp+ 2-Oxidoreductase, Nucleus, EC 1.3.1.-, 1.3.1.84
   NADP + Propionyl-CoA ⇌ NADPH + H+ + Acrylyl-CoA  (cytosol)
   Genes: pses:PSCI_5565

Biosynthesis of unsaturated fatty acids
1. rxn07573, EC 1.1.1.-
   3-Oxostearoyl-CoA + NADPH + H+ ⇌ 3-Hydroxystearoyl-CoA + NADP  (cytosol)
   Genes: pmw:B2K_06630 or rdn:HMPREF0733_11908 or rdn:HMPREF0733_10610 or rdn:HMPREF0733_11907 or ppol:X809_40415

Lysine degradation
1. glutarate-semialdehyde:NAD+ oxidoreductase, EC 1.2.1.20
   5-Oxopentanoate + H2O + NAD ⇌ Glutarate + NADH + 2 H+  (cytosol)
   Genes: rdn:HMPREF0733_11938

Lipopolysaccharide biosynthesis
1. Udp-2,3-Bis(3-Hydroxytetradecanoyl)Glucosamine:2,3-Bis-(3-Hydroxytetradecanoyl)-Alpha-D-Glucosaminyl-1-Phosphate 2,3-Bis(3-Hydroxytetradecanoyl)-Glucosaminyltransferase, EC 2.4.1.182
   UDP-2,3-bis(3-hydroxytetradecanoyl)glucosamine + Lipid X ⇌ Lipid A disaccharide + UDP  (cytosol)
   Genes: bacc:BRDCF_p905
2. LpxC deacetylase, EC 3.5.1.108
   UDP-3-O-(beta-hydroxymyristoyl)-N-acetylglucosamine + H2O ⇌ UDP-3-O-(beta-hydroxymyristoyl)-D-glucosamine + Acetate  (cytosol)
   Genes: ote:Oter_4016

Ether lipid metabolism
1. R07385, EC 3.1.4.4
   Plasmenylethanolamine + H2O ⇌ Aminoethanol + 2-Acyl-1-(1-alkenyl)-sn-glycero-3-phosphate + H+  (cytosol)
   Genes: fsi:Flexsi_0525

Aminoacyl-tRNA biosynthesis
1. Glu-Trna(Gln):L-Glutamine Amido-Ligase(Adp-Forming), EC 6.3.5.7
   Glu-tRNA(Gln) + H2O + ATP + L-Glutamine ⇌ Gln-tRNA(Gln) + ADP + Phosphate + L-Glutamate + H+  (cytosol)
   Genes: rdn:HMPREF0733_11505 or rdn:HMPREF0733_11504 or rdn:HMPREF0733_11503
2. Asp-tRNA(Asn):L-glutamine amido-ligase (ADP-forming), EC 6.3.5.6
   Asn-tRNA(Asn) + ADP + Phosphate + L-Glutamate + 2 H+ ⇌ Asp-tRNA(Asn) + H2O + ATP + L-Glutamine  (cytosol)
   Genes: rdn:HMPREF0733_11505 or rdn:HMPREF0733_11504 or rdn:HMPREF0733_11503

D-Alanine metabolism
1. ALAR, EC 5.1.1.1
   L-Alanine ⇌ D-Alanine  (cytosol)
   Genes: rdn:HMPREF0733_10256 or krh:KRH_06630
2. ALAALAr, EC 6.3.2.4
   2 D-Alanine + ATP → ADP + Phosphate + H+ + Ala-Ala  (cytosol)
   Genes: psl:Psta_3376 or rdn:HMPREF0733_12141

glycerol degradation V
1. Phosphoenolpyruvate:glycerone phosphotransferase, EC 2.7.1.121
   Glycerone + Phosphoenolpyruvate → Pyruvate + Glycerone-phosphate  (cytosol)
   Genes: six:BSY16_5148 or amq:AMETH_1389

Biosynthesis of siderophore group nonribosomal peptides
1. Isochorismate pyruvate-hydrolase, EC 3.3.2.1
   H2O + Isochorismate ⇌ Pyruvate + 2,3-Dihydroxy-2,3-dihydrobenzoate  (cytosol)
   Genes: psuu:Psuf_021160 or rdn:HMPREF0733_10559
2. (2S,3S)-2,3-dihydro-2,3-dihydroxybenzoate:NAD+ oxidoreductase, EC 1.3.1.28
   2,3-Dihydroxy-2,3-dihydrobenzoate + NAD → 2,3-Dihydroxybenzoate + NADH + H+  (cytosol)
   Genes: rdn:HMPREF0733_10558

Butirosin and neomycin biosynthesis
1. FMNH2:NAD+ oxidoreductase, EC 1.5.1.-, 1.5.1.29, 1.5.1.39
   FMNH2 + NAD ⇌ FMN + NADH + H+  (cytosol)
   Genes: ag:BAE07058 or srw:TUE45_01562
2. FMN reductase, EC 1.5.1.-, 1.5.1.29, 1.5.1.38
   NADPH + FMN + H+ ⇌ NADP + FMNH2  (cytosol)
   Genes: ag:BAE07058

Phenylpropanoid biosynthesis
1. S-Adenosyl-L-Methionine:Caffeoyl-Coa 3-O-Methyltransferase, EC 2.1.1.104
   5-Hydroxyferuloyl-CoA + S-Adenosyl-L-methionine ⇌ Sinapoyl-CoA + S-Adenosyl-homocysteine + H+  (cytosol)
   Genes: nin:NADRNF5_1326 or kit:CFP65_2063 or afw:Anae109_0058

enterobacterial common antigen biosynthesis
1. Udp-N-Acetyl-D-Glucosamine:Undecaprenyl-Phosphate N-Acetyl-D-Glucosamine Phosphotransferase, EC 2.7.8.33
   UDP-N-acetylglucosamine + Undecaprenylphosphate ⇌ Undecaprenyl diphospho N-acetyl-glucosamine + UMP  (cytosol)
   Genes: gur:Gura_3046 or kii:KocCE7_04855

Caprolactam degradation
1. N-cyclohexylformamide hydro-lyase, EC 4.2.1.103
   N-Cyclohexylformamide + H+ ⇌ Cyclohexyl isocyanide + H2O  (cytosol)
   Genes: svu:B1H20_31500 or cfi:Celf_2196

Tetracycline biosynthesis
1. anhydrochlortetracycline,NADPH:oxygen oxidoreductase (6-hydroxylating), EC 1.14.13.38
   Anhydro-7-chlorotetracycline + NADPH + O2 + H+ → 5a,11a-Dehydro-7-chlorotetracycline + H2O + NADP  (cytosol)
   Genes: ag:AEI98657
2. anhydrotetracycline,NADPH:oxygen oxidoreductase (6-hydroxylating), EC 1.14.13.38
   Anhydrotetracycline + NADPH + O2 + H+ → 12-Dehydrotetracycline + H2O + NADP  (cytosol)
   Genes: ag:AEI98657

superpathway of seleno-compound metabolism
1. O3-Acetyl-L-serine acetate-lyase (adding hydrogen sulfide), EC 2.5.1.47
   O-Acetyl-L-serine + Selenide ⇌ Selenocysteine + Acetate  (cytosol)
   Genes: rdn:HMPREF0733_12156

molybdenum cofactor biosynthesis
1. Adenylyl-Molybdopterin:Molybdate Molybdate Transferase (Amp-Forming), EC 2.10.1.1
   Molybdate + 5'-O-{[({[(5aR,8R,9aR)-2-amino-4-oxo-6-sulfanyl-7-sulfido-3,5,5a,8,9a,10-hexahydro-4H-pyrano[3,2-g]pteridin-8-yl]methoxy}phosphinato)oxy]phosphinato}adenosine + H+ ⇌ Mo-molybdopterin + H2O + AMP  (cytosol)
   Genes: iva:Isova_2221 or lxl:KDY119_03503 or rdn:HMPREF0733_10335 or lxl:KDY119_02433 or rdn:HMPREF0733_10329 or aai:AARI_04680

trehalose degradation I (low osmolarity)
1. R06113, EC 3.2.1.122, 3.2.1.93
   H2O + Trehalose 6-phosphate ⇌ beta-D-Glucose + beta-D-Glucose 6-phosphate  (cytosol)
   Genes: rdn:HMPREF0733_11187

Carotenoid biosynthesis
1. Zeaxanthin Glucosyltransferase, EC 2.4.1.276
   Zeaxanthin + 2 UDP-glucose ⇌ Zeaxanthin diglucoside + 2 UDP  (cytosol)
   Genes: lum:CNR27_10990

superpathway of cytosolic glycolysis (plants), pyruvate dehydrogenase and TCA cycle
1. 2-Oxoglutarate dehydrogenase complex, EC 1.2.1.M9, 1.2.4.2, 1.8.1.4
   NAD + CoA + 2-Oxoglutarate ⇌ NADH + CO2 + Succinyl-CoA  (cytosol)
   Genes: cthm:CFE_2278 or mac:MA_1652 or rdn:HMPREF0733_10005 or rdn:HMPREF0733_10027 or rdn:HMPREF0733_10006

Styrene degradation
1. 2-Hydroxy-6-oxoocta-2,4,7-trienoate formylhydrolase, EC 3.7.1.9
   2-Hydroxy-6-oxoocta-2,4,7-trienoate + H2O → Acrylate + Oxopent-4-enoate + H+  (cytosol)
   Genes: hali:BV210_08275
2. Acrylamidase, EC 3.5.1.4
   Acrylamide + H2O → NH3 + Acrylate  (cytosol)
   Genes: lagg:B0E33_10030 or fbt:D770_25305

Xylene degradation
1. 2-Hydroxy-5-methyl-cis,cis-muconic-semialdehyde formylhydrolase, EC 3.7.1.9
   2-Hydroxy-5-methyl-cis,cis-muconic semialdehyde + H2O → 2-Hydroxy-cis-hex-2,4-dienoate + Formate + H+  (cytosol)
   Genes: hali:BV210_08275

C5-Branched dibasic acid metabolism
1. Itaconate--CoA ligase (ADP-forming), EC 6.2.1.5
   Itaconate + ATP + CoA ⇌ Itaconyl-CoA + ADP + Phosphate  (cytosol)
   Genes: rdn:HMPREF0733_10536 or rdn:HMPREF0733_10537

Taurine and hypotaurine metabolism
1. Acetate Kinase (Ec:2.7.2.1), EC 2.7.2.15
   ATP + Acetate ⇌ Acetylphosphate + ADP  (cytosol)
   Genes: rdn:HMPREF0733_10746
2. Acetyl-Coa:Phosphate Acetyltransferase, EC 2.3.1.8
   Phosphate + Acetyl-CoA ⇌ CoA + Acetylphosphate  (cytosol)
   Genes: rdn:HMPREF0733_10759

unsaturated, even numbered fatty acid beta-oxidation
1. Atech2, EC 4.2.1.119, 4.2.1.17, 4.2.1.55
   3-Hydroxybutanoyl-CoA ⇌ H2O + Crotonyl-CoA  (cytosol)
   Genes: dex:HWD60_13890

Synthesis and degradation of ketone bodies
1. Hydroxymethylglutaryl Coa Synthase, Mitochondrial, EC 2.3.3.10, 4.1.3.5
   Acetoacetyl-CoA + H2O + Acetyl-CoA → HMG-CoA + CoA + H+  (cytosol)
   Genes: mhk:DFR87_10450

Lipoic acid metabolism
1. octanoyl-[acp]:protein N6-octanoyltransferase, EC 2.3.1.181
   Apoprotein + Octanoyl-ACP ⇌ Protein N6-(octanoyl)lysine + H+ + ACP  (cytosol)
   Genes: rdn:HMPREF0733_10009

N-Glycan biosynthesis
1. GDPmannose:dolichyl-phosphate O-beta-D-mannosyltransferase, EC 2.4.1.83
   Dolichyl phosphate + H+ + GDP-mannose ⇌ Dolichyl phosphate D-mannose + GDP  (cytosol)
   Genes: roa:Pd630_LPD04914 or rdn:HMPREF0733_11942 or fnu:FN1094 or mich:FJK98_17870

Arachidonic acid metabolism
1. Glutathione: 15-HPETE oxidoreductase, EC 1.11.1.9
   15(S)-HPETE + 2 GSH → Oxidized glutathione + 15(S)-HETE + H2O  (cytosol)
   Genes: gaa:HX109_13790
2. Glutathione: 5-HPETE oxidoreductase, EC 1.11.1.9
   5(S)-HPETE + 2 GSH → 5-HETE + H2O + Oxidized glutathione  (cytosol)
   Genes: gaa:HX109_13790

cyanate degradation
1. Carbonic acid hydro-lyase, EC 4.2.1.1
   H+ + H2CO3 ⇌ H2O + CO2  (cytosol)
   Genes: rdn:HMPREF0733_11391 or scn:Solca_1877 or rdn:HMPREF0733_10995

patulin biosynthesis
1. Acyl-Coa:Malonyl-Coa C-Acyltransferase (Decarboxylating, Oxoacyl-Reducing, Thioester-Hydrolysing And Cyclizing), EC 2.3.1.165
   3 Malonyl-CoA + NADPH + Acetyl-CoA + 3 H+ → 6-Methylsalicylate + H2O + NADP + 4 CoA + 3 CO2  (cytosol)
   Genes: acta:C1701_26450

Fluorobenzoate degradation
1. 5-fluoromuconolactone lactonohydrolase, EC 3.1.1.45
   5-Fluoromuconolactone + H2O ⇌ F- + 2 H+ + Maleylacetate  (cytosol)
   Genes: llu:AKJ09_01258
2. 4-fluoromuconolactone lactonohydrolase, EC 3.1.1.45
   4-Fluoromuconolactone + H2O ⇌ 2 H+ + F- + Maleylacetate  (cytosol)
   Genes: llu:AKJ09_01258

Toluene degradation
1. Dienelactone Hydrolase, EC 3.1.1.45
   2-Chloro-5-methyl-cis-dienelactone + H2O ⇌ 2-Chloro-5-methylmaleylacetate + H+  (cytosol)
   Genes: llu:AKJ09_01258
2. Dienelactone Hydrolase, EC 3.1.1.45
   3-Chloro-2-methylmaleylacetate + H+ → 3-Chloro-2-methyldienelactone + H2O  (cytosol)
   Genes: llu:AKJ09_01258

Puromycin biosynthesis
1. rxn03942, EC 2.3.-.-
   N6,N6,O-Trimethylpuromycin-5'-phosphate + Acetyl-CoA → N-Acetyl-N6,N6,O-tridemethylpuromycin-5'-phosphate + CoA + H+  (cytosol)
   Genes: ag:AAA64928

beta-alanine biosynthesis II
1. Propionate--Coa Ligase, EC 6.2.1.1, 6.2.1.17
   ATP + CoA + Propionate → PPi + AMP + H+ + Propionyl-CoA  (cytosol)
   Genes: rdn:HMPREF0733_11149

L-lysine biosynthesis I
1. L-Aspartate-4-Semialdehyde Hydro-Lyase (Adding Pyruvate And Cyclizing), EC 4.2.1.52
   Pyruvate + L-Aspartate4-semialdehyde → Dihydrodipicolinate + 2 H2O + H+  (cytosol)

iron reduction and absorption
1. RXN-9458.ce
   2 Fe2+ [extracellular] ⇌ 2 Fe2+ [cytosol]

nitrite-dependent anaerobic methane oxidation
1. R09996
   2 NO ⇌ O2 + N2  (cytosol)

nitrogen fixation II (flavodoxin)
1. Reduced Flavodoxin:Dinitrogen Oxidoreductase (Atp-Hydrolysing), EC 1.19.6.1
   H2O + ATP + 7 H+ + N2 + 6 Reduced-flavodoxins ⇌ ADP + Phosphate + 2 NH3 + 6 Oxidized-flavodoxins  (cytosol)

nitrate reduction II (assimilatory)
1. Ferredoxin-Nitrite Reductase, EC 1.7.7.1
   6 Oxidized-ferredoxins + 2 H2O + NH3 ⇌ 6 Reduced-ferredoxins + 7 H+ + Nitrite  (cytosol)